F_nucleatum_subsp_animalis (behzadk/ParaGEM): Arginine and proline metabolism
Organism: an organism or community that the file does not name
20 reactions and 12 genes.
The model file names no subsystems; reactions are grouped by the subsystem or pathway that their identifiers have in BiGG, VMH, KEGG or MetaCyc, so a group may be only a fragment of its pathway.

1. Acetylornithine deacetylase, EC 3.5.1.16
   N2-Acetyl-L-ornithine + H2O → Acetate + Ornithine  (cytosol)
   Genes: EGQ78996_1

2. Ornithine Decarboxylase, EC 4.1.1.17
   H+ + Ornithine → CO2 + Putrescine  (cytosol)
   Genes: EGQ79853_1

3. Spermidine synthase, EC 2.5.1.16
   S-Adenosylmethioninamine + Putrescine → 5-Methylthioadenosine + H+ + Spermidine  (cytosol)

4. Methylthioadenosine nucleosidase, EC 3.2.2.9
   5-Methylthioadenosine + H2O → 5-Methylthio-D-ribose + Adenine  (cytosol)
   Genes: EGQ80444_1

5. 5-methylthioribose kinase, EC 2.7.1.100
   5-Methylthio-D-ribose + ATP → ADP + H+ + 5-Methylthio-5-deoxy-D-ribose 1-phosphate  (cytosol)
   Genes: EGQ80729_1

6. 5-methylthioribose-1-phosphate isomerase, EC 5.3.1.23
   5-Methylthio-5-deoxy-D-ribose 1-phosphate ⇌ 5-Methylthio-5-deoxy-D-ribulose 1-phosphate  (cytosol)
   Genes: EGQ80728_1

7. 5-Methylthio-5-deoxy-D-ribulose 1-phosphate dehydratase, EC 4.2.1.109
   5-Methylthio-5-deoxy-D-ribulose 1-phosphate → H2O + 2,3-diketo-5-methylthio-1-phosphopentane  (cytosol)

8. 2 3 diketo 5 methylthio 1 phosphopentane degradation reaction
   3 H2O + 2,3-diketo-5-methylthio-1-phosphopentane → Formate + 6 H+ + Phosphate + 2-keto-4-methylthiobutyrate  (cytosol)

9. 2-keto-4-methylthiobutyrate transamination, EC 2.6.1.5, 2.6.1.57
   L-Glutamate + 2-keto-4-methylthiobutyrate → 2-Oxoglutarate + L-Methionine  (cytosol)
   Genes: EGQ80264_1

10. 4-aminobutyrate transaminase, EC 2.6.1.19
   4-Aminobutanoate + 2-Oxoglutarate → L-Glutamate + Succinic semialdehyde  (cytosol)
   Genes: EGQ79033_1

11. N-acetylglutamate synthase, EC 2.3.1.1
   Acetyl-CoA + L-Glutamate → N-Acetyl-L-glutamate + CoA + H+  (cytosol)

12. Acetylornithine transaminase, EC 2.6.1.11
   N2-Acetyl-L-ornithine + 2-Oxoglutarate ⇌ N-Acetyl-L-glutamate 5-semialdehyde + L-Glutamate  (cytosol)

13. N-acetylornithine deacetylase
   N-Acetyl-L-glutamate 5-semialdehyde + H2O → Acetate + L-Glutamate 5-semialdehyde  (cytosol)
   Genes: EGQ78996_1

14. L-glutamate 5-semialdehyde dehydratase (spontaneous)
   L-Glutamate 5-semialdehyde → 1-Pyrroline-5-carboxylate + H+ + H2O  (cytosol)
   Genes: none (spontaneous)

15. 1-pyrroline-5-carboxylate dehydrogenase, EC 1.5.1.12
   1-Pyrroline-5-carboxylate + 2 H2O + NAD+ → L-Glutamate + H+ + NADH  (cytosol)

16. Succinate-semialdehyde dehydrogenase (NAD), EC 1.2.1.24
   H2O + NAD+ + Succinic semialdehyde → 2 H+ + NADH + Succinate  (cytosol)
   Genes: EGQ79576_1

17. Adenosylmethionine decarboxylase, EC 4.1.1.50
   S-Adenosyl-L-methionine + H+ → S-Adenosylmethioninamine + CO2  (cytosol)

18. Aminopeptidase (pro-gly)
   H2O + L-Prolinylglycine → Glycine + L-Proline  (cytosol)
   Genes: EGQ78508_1 or EGQ79500_1

19. Arginine decarboxylase, EC 4.1.1.19
   L-Arginine + H+ → Agmatine + CO2  (cytosol)
   Genes: EGQ79853_1

20. Carbamoyl-phosphate synthase (glutamine-hydrolysing), EC 6.3.5.5
   2 ATP + L-Glutamine + H2O + Bicarbonate → 2 ADP + Carbamoyl phosphate + L-Glutamate + 2 H+ + Phosphate  (cytosol)
   Genes: EGQ80628_1 and EGQ80629_1

Genes: EGQ79033_1, EGQ78996_1, EGQ78508_1, EGQ79500_1, EGQ79853_1, EGQ80628_1, EGQ80629_1, EGQ80444_1, EGQ80728_1, EGQ80729_1, EGQ79576_1, EGQ80264_1